EMBL GEMs Variovorax paradoxus 110B: Vitamins and Cofactor Biosynthesis
Organism: Variovorax paradoxus 110B
6 reactions and 4 genes.
The model file names no subsystems; reactions are grouped by the subsystem or pathway that their identifiers have in BiGG, VMH, KEGG or MetaCyc, so a group may be only a fragment of its pathway.

1. Acyl Carrier Protein Synthase (ACPS), EC 3.6.1.-
   CoA + H2O => 2 H+ + Pantetheine 4'-phosphate + Adenosine 3',5'-bisphosphate  (cytosol)
   Genes: WP_099047482.1

2. Hydroxymethylpyrimidine kinase (CTP) (HMPK2)
   4-Amino-5-hydroxymethyl-2-methylpyrimidine + CTP => 4-Amino-2-methyl-5-phosphomethylpyrimidine + CDP + H+  (cytosol)
   Genes: WP_019652950.1

3. Hydroxymethylpyrimidine kinase (UTP) (HMPK3)
   4-Amino-5-hydroxymethyl-2-methylpyrimidine + UTP => 4-Amino-2-methyl-5-phosphomethylpyrimidine + H+ + UDP  (cytosol)
   Genes: WP_019652950.1

4. Hydroxymethylpyrimidine kinase (GTP) (HMPK4)
   4-Amino-5-hydroxymethyl-2-methylpyrimidine + GTP => 4-Amino-2-methyl-5-phosphomethylpyrimidine + GDP + H+  (cytosol)
   Genes: WP_019652950.1

5. 2C-methyl-D-erythritol 2,4 cyclodiphosphate dehydratase (MECDPDH4)
   2-C-methyl-D-erythritol 2,4-cyclodiphosphate + H+ + Ferredoxin (reduced form 4:2) => 1-hydroxy-2-methyl-2-(E)-butenyl 4-diphosphate + H2O + Ferredoxin (oxidized form 4:2)  (cytosol)
   Genes: WP_019653118.1

6. Phosphopantothenate-cysteine ligase (PPNCL), EC 6.3.2.5
   D-4'-Phosphopantothenate + CTP + L-Cysteine => N-((R)-4-Phosphopantothenoyl)-L-cysteine + CDP + H+ + Phosphate  (cytosol)
   Genes: WP_019655976.1

Genes: WP_099047482.1, WP_019652950.1, WP_019653118.1, WP_019655976.1